Murein Biosynthesis in an organism or community that the file does not name
Subsystem of SRR9274662.asm1 (Gibbons-Lab/2021_microbiome_course_data), a genome-scale metabolic model of an organism or community that the file does not name. It holds 13 reactions and 7 genes.
The model file names no subsystems; reactions are grouped by the subsystem or pathway that their identifiers have in BiGG, VMH, KEGG or MetaCyc, so a group may be only a fragment of its pathway.

1. N-Acetylneuraminate pyruvate-lyase, EC 2.5.1.56
   N-Acetyl-D-mannosamine + H2O + Phosphoenolpyruvate ⇌ N-Acetylneuraminate + Phosphate  (cytosol)
   Genes: k141_90_91

2. Murein D,D-carboxypeptidase (murein5p3p) (periplasm), EC 3.4.16.4
   H2O + Two linked disacharide pentapeptide and tripeptide murein units (uncrosslinked, middle of chain) → D-Alanine + Two linked disacharide tetrapeptide and tripeptide murein units (uncrosslinked, middle of chain)  (periplasm)
   Genes: k141_34_156

3. Murein L,D-carboxypeptidase (murein4p3p) (periplasm), EC 3.4.17.13
   H2O + Two linked disacharide tetrapeptide and tripeptide murein units (uncrosslinked, middle of chain) → D-Alanine + Two linked disacharide tripeptide murein units (uncrosslinked, middle of chain)  (periplasm)

4. Murein polymerizing transglycosylase
   2 Undecaprenyl-diphospho-N-acetylmuramoyl-(N-acetylglucosamine)-L-ala-D-glu-meso-2,6-diaminopimeloyl-D-ala-D-ala [cytosol] → 2 H+ [cytosol] + Two linked disacharide pentapeptide murein units (uncrosslinked, middle of chain) [periplasm] + 2 Undecaprenyl diphosphate [cytosol]
   Genes: k141_12_24 or k141_82_64 or k141_90_263 or (k141_12_24 and k141_82_64) or (k141_82_64 and k141_90_263)

5. Murein crosslinking transpeptidase 1A:(A2pm->D-ala) (periplasm)
   Two linked disacharide pentapeptide murein units (uncrosslinked, middle of chain) → D-Alanine + Two disacharide linked murein units, pentapeptide crosslinked tetrapeptide (A2pm->D-ala) (middle of chain)  (periplasm)
   Genes: k141_12_24 or k141_79_47 or k141_90_263 or k141_96_7 or (k141_12_24 and k141_79_47) or (k141_79_47 and k141_90_263)

6. Murein D,D-carboxypeptidase (murein5px4p) (periplasm), EC 3.4.16.4
   H2O + Two disacharide linked murein units, pentapeptide crosslinked tetrapeptide (A2pm->D-ala) (middle of chain) → D-Alanine + Two disacharide linked murein units, tetrapeptide corsslinked tetrapeptide (A2pm->D-ala) (middle of chain)  (periplasm)
   Genes: k141_34_156

7. Murein crosslinking transpeptidase 1B:(A2pm->A2pm) (periplasm)
   Two linked disacharide pentapeptide murein units (uncrosslinked, middle of chain) → D-Alanyl-D-alanine + Two disacharide linked murein units, pentapeptide corsslinked tripeptide (A2pm->A2pm) (middle of chain)  (periplasm)
   Genes: k141_12_24 or k141_79_47 or k141_90_263

8. Murein D,D-carboxypeptidase (murein5p5p) (periplasm), EC 3.4.16.4
   H2O + Two linked disacharide pentapeptide murein units (uncrosslinked, middle of chain) → D-Alanine + Two linked disacharide pentapeptide and tetrapeptide murein units (uncrosslinked, middle of chain)  (periplasm)
   Genes: k141_34_156

9. Murein D,D-carboxypeptidase (murein5p4p) (periplasm), EC 3.4.16.4
   H2O + Two linked disacharide pentapeptide and tetrapeptide murein units (uncrosslinked, middle of chain) → D-Alanine + Two linked disacharide tetrapeptide murein units (uncrosslinked, middle of chain)  (periplasm)
   Genes: k141_34_156

10. Murein L,D-carboxypeptidase (murein4p4p) (periplasm), EC 3.4.17.13
   H2O + Two linked disacharide tetrapeptide murein units (uncrosslinked, middle of chain) → D-Alanine + Two linked disacharide tetrapeptide and tripeptide murein units (uncrosslinked, middle of chain)  (periplasm)

11. Murein polymerizing transglycosylase 2 (three linked units)
   Two linked disacharide pentapeptide murein units (uncrosslinked, middle of chain) [periplasm] + Undecaprenyl-diphospho-N-acetylmuramoyl-(N-acetylglucosamine)-L-ala-D-glu-meso-2,6-diaminopimeloyl-D-ala-D-ala [cytosol] → H+ [cytosol] + Three linked disacharide pentapeptide murein units (uncrosslinked, middle of chain) [periplasm] + Undecaprenyl diphosphate [cytosol]
   Genes: k141_12_24 or k141_82_64 or k141_90_263 or (k141_12_24 and k141_82_64) or (k141_82_64 and k141_90_263)

12. Murein crosslinking transpeptidase 1A:(A2pm->D-ala) (periplasm)
   Three linked disacharide pentapeptide murein units (uncrosslinked, middle of chain) → 2 D-Alanine + Three disacharide linked murein units (pentapeptide crosslinked tetrapeptide (A2pm->D-ala) tetrapeptide corsslinked tetrapeptide (A2pm->D-ala)) (middle of chain)  (periplasm)
   Genes: k141_12_24 or k141_79_47 or k141_90_263 or k141_96_7 or (k141_12_24 and k141_79_47) or (k141_79_47 and k141_90_263)

13. Murein D,D-carboxypeptidase (murein5px4px4p) (periplasm), EC 3.4.16.4
   H2O + Three disacharide linked murein units (pentapeptide crosslinked tetrapeptide (A2pm->D-ala) tetrapeptide corsslinked tetrapeptide (A2pm->D-ala)) (middle of chain) → D-Alanine + Three disacharide linked murein units (tetrapeptide crosslinked tetrapeptide (A2pm->D-ala) & tetrapeptide corsslinked tetrapeptide (A2pm->D-ala)) (middle of chain)  (periplasm)
   Genes: k141_34_156

Genes: k141_90_91, k141_12_24, k141_79_47, k141_90_263, k141_96_7, k141_34_156, k141_82_64